One subsystem of metaCycRxns (SysBioChalmers/RAVEN), a genome-scale metabolic model of an organism or community that the file does not name: 4 reactions.

1. glycerophosphorylethanolamine phosphodiesterase, EC 3.1.4.46, 3.1.4.2
   Glycerophosphoethanolamine + H2O → Aminoethanol + Glycerol-3-phosphate + H+
   Evidence: PMID 18083802

2. phospholipase A2, EC 3.1.1.4
   1,2-(9Z-octadecenoyl)-sn-glycero-3-phosphoethanolamine + H2O → 1-(9Z)-octadecenoyl-sn-glycero-3-phosphoethanolamine zwitterion + Oleate + H+
   Evidence: PMID 20332534

3. RXN-15036, EC 2.3.1.23
   1-(9Z)-octadecenoyl-sn-glycero-3-phosphoethanolamine zwitterion + cis-octadec-9-enoyl-coa ⇌ CoA + 1,2-(9Z-octadecenoyl)-sn-glycero-3-phosphoethanolamine
   Evidence: PMID 20016004

4. RXN-15035, EC 3.1.1.5
   1-(9Z)-octadecenoyl-sn-glycero-3-phosphoethanolamine zwitterion + H2O → Glycerophosphoethanolamine + Oleate + H+
   Evidence: PMID 10497163

Subsystem: phospholipid remodeling (phosphatidylethanolamine, yeast)